Path2Models BMID000000142315: Biosynthesis of unsaturated fatty acids
Organism: Geobacter sulfurreducens (strain DL-1 / KN400)
8 reactions and 11 genes.
The model assigns no subsystems; reactions are grouped by the KEGG pathway of their KEGG reaction, so a group may be only a fragment of its pathway. Arrows are two-way because the pipeline did not curate directions.

reaction | equation | compartment | EC | gene rule | PMID
R07765 | H(+) + NADH(2-) + (2E)-Octadecenoyl-[acp] <-> Octadecanoyl-[acyl-carrier protein] + NAD(+) | intracellular | 1.3.1.93 | KN400_0990 | -
R07764 | H2O + (2E)-Octadecenoyl-[acp] <-> 3-Hydroxyoctadecanoyl-[acp] | intracellular | 4.2.1.134 | KN400_0432 or KN400_2211 | -
R07763 | H(+) + 3-Oxostearoyl-[acp] + NADPH <-> 3-Hydroxyoctadecanoyl-[acp] + NADP(+) | intracellular | 1.1.1.100 | KN400_0435 or KN400_1625 | -
R07759 | H(+) + 3-oxooctadecanoyl-CoA(4-) + NADPH <-> 3-hydroxyoctadecanoyl-CoA(4-) + NADP(+) | intracellular | 1.1.1.-, 1.1.1.211, 1.1.1.330 | KN400_0435 or KN400_1625 | -
R07762 | CO(2) + 3-Oxostearoyl-[acp] + holo-[acyl-carrier protein] <-> carboxyacetyl-[acyl-carrier protein] + palmitoyl-[acyl-carrier protein] | intracellular | 2.3.1.179, 2.3.1.199, 2.3.1.41 | KN400_0434 or KN400_1627 or KN400_3107 or KN400_3117 | -
Oleoyl-CoA hydrolase | H2O + oleoyl-CoA(4-) <-> H(+) + CoA + oleate | intracellular | 3.1.2.-, 3.1.2.2, 3.1.2.20 | KN400_2362 | -
Stearoyl-CoA hydrolase | H2O + stearoyl-CoA(4-) <-> H(+) + CoA + stearate | intracellular | 3.1.2.2, 3.1.2.20 | KN400_2362 | -
Palmitoyl-CoA hydrolase | H2O + palmitoyl-CoA <-> H(+) + palmitate + CoA | intracellular | 3.1.2.2, 3.1.2.22 | KN400_2362 or KN400_1700 | -

Genes: KN400_0990, KN400_0432, KN400_2211, KN400_0434, KN400_1627, KN400_3107, KN400_3117, KN400_0435, KN400_1625, KN400_2362, KN400_1700